# Cardiolipin Biosynthesis CL(18:1(9Z)/18:2(9Z,12Z)/22:6(4Z,7Z,10Z,13Z,16Z,19Z)/14:0) (SMP0653356)

Organism: Rattus norvegicus
Category: Metabolite Pathway / Metabolic
Propagated by homology from SMP0214

## Description
Cardiolipin (CL) is an important component of the inner mitochondrial membrane where it constitutes about 20% of the total lipid composition. It is essential for the optimal function of numerous enzymes that are involved in mitochondrial energy metabolism (Wikipedia). Cardiolipin biosynthesis occurs mainly in the mitochondria, but there also exists an alternative synthesis route for CDP-diacylglycerol that takes place in the endoplasmic reticulum. This second route may supplement this pathway. All membrane-localized enzymes are coloured dark green in the image. First, dihydroxyacetone phosphate (or glycerone phosphate) from glycolysis is used by the cytosolic enzyme glycerol-3-phosphate dehydrogenase [NAD(+)] to synthesize sn-glycerol 3-phosphate. Second, the mitochondrial outer membrane enzyme glycerol-3-phosphate acyltransferase esterifies an acyl-group to the sn-1 position of sn-glycerol 3-phosphate to form 1-acyl-sn-glycerol 3-phosphate (lysophosphatidic acid or LPA). Third, the enzyme 1-acyl-sn-glycerol-3-phosphate acyltransferase converts LPA into phosphatidic acid (PA or 1,2-diacyl-sn-glycerol 3-phosphate) by esterifying an acyl-group to the sn-2 position of the glycerol backbone. PA is then transferred to the inner mitochondrial membrane to continue cardiolipin synthesis. Fourth, magnesium-dependent phosphatidate cytidylyltransferase catalyzes the conversion of PA into CDP-diacylglycerol. Fifth, CDP-diacylglycerol--glycerol-3-phosphate 3-phosphatidyltransferase synthesizes phosphatidylglycerophosphate (PGP). Sixth, phosphatidylglycerophosphatase and protein-tyrosine phosphatase dephosphorylates PGP to form phosphatidylglycerol (PG). Last, cardiolipin synthase catalyzes the synthesis of cardiolipin by transferring a phosphatidyl group from a second CDP-diacylglycerol to PG. It requires a divalent metal cation cofactor.

## References
PMID 15057822, PMID 22673903, PMID 15489334, PMID 15632090